GCA_000742135.1 (dienerlab/2026_strain_course): ethylene biosynthesis II (microbes)
Organism: an organism or community that the file does not name
7 reactions and 5 genes.

1. L-Glutamate 5-semialdehyde:NAD+ oxidoreductase, EC 1.2.1.88
   H2O + NAD + L-Glutamate5-semialdehyde => 2 H+ + NADH + L-Glutamate  (cytosol)
   Genes: KN046818_1_1491 or KN046818_1_1511 or KN046818_1_1952 or KN046818_1_3190 or KN046818_1_389

2. L-glutamate 5-semialdehyde dehydratase (spontaneous)
   L-Glutamate5-semialdehyde => H2O + H+ + 1-Pyrroline-5-carboxylate  (cytosol)

3. (S)-1-pyrroline-5-carboxylate:NAD+ oxidoreductase, EC 1.2.1.88
   2 H2O + NAD + 1-Pyrroline-5-carboxylate => H+ + NADH + L-Glutamate  (cytosol)
   Genes: KN046818_1_1491 or KN046818_1_1511 or KN046818_1_1952 or KN046818_1_3190 or KN046818_1_389

4. (S)-1-pyrroline-5-carboxylate:NADP+ oxidoreductase, EC 1.2.1.88
   2 H2O + NADP + 1-Pyrroline-5-carboxylate => H+ + NADPH + L-Glutamate  (cytosol)
   Genes: KN046818_1_1491 or KN046818_1_1511 or KN046818_1_1952 or KN046818_1_3190 or KN046818_1_389

5. L-1-Pyrroline-3-hydroxy-5-carboxylate:NAD+ oxidoreductase, EC 1.2.1.88
   2 H2O + NAD + 3-Hydroxy-L-1-pyrroline-5-carboxylate <=> H+ + NADH + 4-Hydroxy-L-glutamate  (cytosol)
   Genes: KN046818_1_1491 or KN046818_1_1511 or KN046818_1_1952 or KN046818_1_3190 or KN046818_1_389

6. L-1-Pyrroline-3-hydroxy-5-carboxylate:NADP+ oxidoreductase, EC 1.2.1.88
   2 H2O + NADP + 3-Hydroxy-L-1-pyrroline-5-carboxylate <=> H+ + NADPH + 4-Hydroxy-L-glutamate  (cytosol)
   Genes: KN046818_1_1491 or KN046818_1_1511 or KN046818_1_1952 or KN046818_1_3190 or KN046818_1_389

7. L-erythro-4-Hydroxyglutamate:NAD+ oxidoreductase, EC 1.2.1.88
   2 H+ + NADH + 4-Hydroxy-L-glutamate <=> H2O + NAD + L-4-Hydroxyglutamatesemialdehyde  (cytosol)
   Genes: KN046818_1_1491 or KN046818_1_1511 or KN046818_1_1952 or KN046818_1_3190 or KN046818_1_389